Quorum sensing - Paenibacillus sp. URB8-2
KEGG pathway paub02024
Organism: Paenibacillus sp. URB8-2 (Prokaryotes > Bacteria > Bacilli > Paenibacillus)
The steps and any description are KEGG's general ones. This genome's genes are matched to them by orthology.
Only part of this genome's gene assignments is listed here.
Class: Cellular Processes > Cellular community - prokaryotes

[Interactions and regulation (reference wiring, genes placed by orthology)]
  PUR_01100 [spo0F] activates spo0A by phosphorylation.

[Genes]
  PUR_10330: hypothetical protein [K01218; EC 3.2.1.78]
  PUR_28180: GTP cyclohydrolase II [K01497; EC 3.5.4.25]
  lacD (PUR_27900): tagatose 1,6-diphosphate aldolase [K01635; EC 4.1.2.40]
  trpE_2 (PUR_33390): anthranilate synthase component I [K01657; EC 4.1.3.27]
  livH (PUR_12350): branched-chain amino acid transport system permease protein [K01997]
  PUR_22120: branched-chain amino acid transport system permease protein [K01997]
  appD (PUR_07670): peptide/nickel transport system ATP-binding protein [K02031]
  PUR_10460: peptide/nickel transport system ATP-binding protein [K02031]
  oppA_1 (PUR_07640): peptide/nickel transport system substrate-binding protein [K02035]
  PUR_10480: peptide/nickel transport system substrate-binding protein [K02035]
  oppA_3 (PUR_51080): peptide/nickel transport system substrate-binding protein [K02035]
  PUR_03840: competence protein ComQ [K02251]
  PUR_03850: competence protein ComX [K02253]
  PUR_01100: two-component system, response regulator, stage 0 sporulation protein F [K02490]
  secA (PUR_25690): preprotein translocase subunit SecA [K03070; EC 7.4.2.8]
  secA1 (PUR_47570): preprotein translocase subunit SecA [K03070; EC 7.4.2.8]
  PUR_46400: preprotein translocase subunit SecE [K03073]
  secG (PUR_01650): preprotein translocase subunit SecG [K03075]
  secY (PUR_46040): preprotein translocase subunit SecY [K03076]
  ftsY_2 (PUR_31610): signal recognition particle subunit SRP54 [K03106; EC 3.6.5.4]
  ftsY_1 (PUR_26200): fused signal recognition particle receptor [K03110]
  PUR_39040: preprotein translocase subunit YajC [K03210]
  yidC2 (PUR_51310): YidC/Oxa1 family membrane protein insertase [K03217]
  hfq_1 (PUR_24340): host factor-I protein [K03666]
  hfq_2 (PUR_29700): host factor-I protein [K03666]
  kdpE (PUR_21950): two-component system, OmpR family, KDP operon response regulator KdpE [K07667]
  degU (PUR_47800): two-component system, NarL family, response regulator DegU [K07692]
  spo0A (PUR_35000): two-component system, response regulator, stage 0 sporulation protein A [K07699]
  PUR_32890: accessory gene regulator B [K07813]
  oppF (PUR_36750): oligopeptide transport system ATP-binding protein [K10823]
  ribD (PUR_34000): diaminohydroxyphosphoribosylaminopyrimidine deaminase / 5-amino-6-(5-phosphoribosylamino)uracil reductase [K11752; EC 3.5.4.26, 1.1.1.193]
  oppA_2 (PUR_36790): oligopeptide transport system substrate-binding protein [K15580]
  oppB_2 (PUR_36780): oligopeptide transport system permease protein [K15581]
  oppC_2 (PUR_36770): oligopeptide transport system permease protein [K15582]
  oppD (PUR_36760): oligopeptide transport system ATP-binding protein [K15583]
